Vitamin A metabolism in Cronobacter sakazakii E764
Subsystem of AGORA2 Cronobacter sakazakii E764, a genome-scale metabolic model of Cronobacter sakazakii E764, version 2.01. It holds 4 reactions and 12 genes.

1. Retinol Dehydrogenase (All-Trans), EC 1.1.1.1, 1.1.1.105
   NAD+ + All-trans-Retinol <=> H+ + NADH + All-trans-Retinal  (cytosol)
   Genes: WP_038880304.1 or WP_038880496.1 or UOK_RS0113510 or UOK_RS0106370 or WP_007867734.1 or UOK_RS0108085 or UOK_RS0114750 or WP_007866174.1 or UOK_RS0113995

2. Retinol Isomerase (11-Cis), EC 5.2.1.7
   All-trans-Retinol <=> 11-cis-retinol  (cytosol)
   Genes: tpiA

3. Long-Chain-Alcohol O-Fatty-Acyltransferase, EC 2.3.1.75, 2.3.1.76, 2.3.1.135
   Palmitoyl-CoA (n-C16:0CoA) + 11-cis-retinol <=> 11-Cis-Retinyl-Palmitate + CoA  (cytosol)
   Genes: pta or UOK_RS0110970

4. Acyl-CoA:retinol O-acyltransferase
   Acyl coenzyme A + All-trans-Retinol <=> Retinyl Ester + CoA + H+  (cytosol)
   Genes: pta or UOK_RS0110970